Metabolic pathways - Mycolicibacterium smegmatis INHR1 (part 2 of 10)
KEGG pathway msn01100
Organism: Mycolicibacterium smegmatis INHR1 (Prokaryotes > Bacteria > Actinomycetota > Mycolicibacterium)
Genes are placed on KEGG's reference pathway by orthology. The organism may not use every step.

[Pentose phosphate pathway (Pentose phosphate cycle) (module M00004, complete in this genome)]
Step 1: beta-D-Glucose 6-phosphate <=> D-Glucono-1,5-lactone 6-phosphate. beta-D-Glucose 6-phosphate + NADP+ <=> D-Glucono-1,5-lactone 6-phosphate + NADPH + H+ (R02736, EC 1.1.1.363, 1.1.1.49). Catalysed by glucose-6-phosphate 1-dehydrogenase: LI99_01575, LI99_15430. Alternatively: beta-D-Glucose 6-phosphate + NAD+ <=> D-Glucono-1,5-lactone 6-phosphate + NADH + H+ (R10907, EC 1.1.1.363). Catalysed by glucose-6-phosphate 1-dehydrogenase: LI99_01575, LI99_15430.
Step 2: D-Glucono-1,5-lactone 6-phosphate <=> 6-Phospho-D-gluconate. D-Glucono-1,5-lactone 6-phosphate + H2O <=> 6-Phospho-D-gluconate (R02035, EC 3.1.1.31). Catalysed by 6-phosphogluconolactonase: LI99_15420.
Step 3: 6-Phospho-D-gluconate <=> D-Ribulose 5-phosphate. 6-Phospho-D-gluconate + NADP+ <=> D-Ribulose 5-phosphate + CO2 + NADPH + H+ (R01528, EC 1.1.1.44). Catalysed by 6-phosphogluconate dehydrogenase: LI99_00010, LI99_18065. Alternatively: 6-Phospho-D-gluconate + NAD+ <=> D-Ribulose 5-phosphate + CO2 + NADH + H+ (R10221, EC 1.1.1.343). Catalysed by 6-phosphogluconate dehydrogenase: LI99_00010, LI99_18065.
Step 4: D-Ribulose 5-phosphate <=> D-Xylulose 5-phosphate (R01529, EC 5.1.3.1). Catalysed by ribulose-phosphate 3-epimerase: LI99_15260.
Step 5: From the product of step 3: D-Ribulose 5-phosphate <=> D-Ribose 5-phosphate. D-Ribose 5-phosphate <=> D-Ribulose 5-phosphate (R01056, EC 5.3.1.6). Catalysed by ribose 5-phosphate isomerase B: LI99_16270, LI99_23165, LI99_33540.
Step 6: D-Ribose 5-phosphate + D-Xylulose 5-phosphate <=> Sedoheptulose 7-phosphate + D-Glyceraldehyde 3-phosphate. Sedoheptulose 7-phosphate + D-Glyceraldehyde 3-phosphate <=> D-Ribose 5-phosphate + D-Xylulose 5-phosphate (R01641, EC 2.2.1.1). Catalysed by transketolase: LI99_10780, LI99_10785, LI99_15440, LI99_21965.
Step 7: Sedoheptulose 7-phosphate + D-Glyceraldehyde 3-phosphate <=> D-Erythrose 4-phosphate + D-Fructose 6-phosphate (R08575, EC 2.2.1.2). Catalysed by transaldolase: LI99_15435, LI99_21860.
Step 8: D-Erythrose 4-phosphate + D-Xylulose 5-phosphate <=> D-Fructose 6-phosphate + D-Glyceraldehyde 3-phosphate. D-Fructose 6-phosphate + D-Glyceraldehyde 3-phosphate <=> D-Erythrose 4-phosphate + D-Xylulose 5-phosphate (R01067, EC 2.2.1.1). Catalysed by transketolase: LI99_10780, LI99_10785, LI99_15440, LI99_21965.
Step 9: D-Fructose 6-phosphate <=> alpha-D-Glucose 6-phosphate. alpha-D-Glucose 6-phosphate <=> D-Fructose 6-phosphate (R13199, EC 5.3.1.9). Catalysed by glucose-6-phosphate isomerase: LI99_27390.
Step 10: alpha-D-Glucose 6-phosphate <=> beta-D-Glucose 6-phosphate (R02739, EC 5.3.1.9). Catalysed by glucose-6-phosphate isomerase: LI99_27390.

[Valine/isoleucine biosynthesis, pyruvate => valine / 2-oxobutanoate => isoleucine (module M00019, complete in this genome)]
Step 1: Pyruvate <=> (S)-2-Acetolactate. (S)-2-Acetolactate + CO2 <=> 2 Pyruvate (R00226, EC 2.2.1.6). Catalysed by acetolactate synthase I/II/III large subunit: LI99_07435, LI99_11795, LI99_21550, LI99_22075; acetolactate synthase I/III small subunit: LI99_11800.
Step 2: (S)-2-Acetolactate <=> 3-Hydroxy-3-methyl-2-oxobutanoic acid (R05071, EC 1.1.1.86). Catalysed by ketol-acid reductoisomerase: LI99_11805.
Step 3: 3-Hydroxy-3-methyl-2-oxobutanoic acid => (R)-2,3-Dihydroxy-3-methylbutanoate. (R)-2,3-Dihydroxy-3-methylbutanoate + NADP+ <=> 3-Hydroxy-3-methyl-2-oxobutanoic acid + NADPH + H+ (R04440, EC 1.1.1.86). Catalysed by ketol-acid reductoisomerase: LI99_11805.
* Alternative to steps 2-3: (S)-2-Acetolactate => (R)-2,3-Dihydroxy-3-methylbutanoate. (R)-2,3-Dihydroxy-3-methylbutanoate + NADP+ <=> (S)-2-Acetolactate + NADPH + H+ (R04439, EC 1.1.1.86). Catalysed by ketol-acid reductoisomerase: LI99_11805.
Step 4: (R)-2,3-Dihydroxy-3-methylbutanoate <=> 3-Methyl-2-oxobutanoic acid. (R)-2,3-Dihydroxy-3-methylbutanoate <=> 3-Methyl-2-oxobutanoic acid + H2O (R04441, EC 4.2.1.9). Catalysed by dihydroxy-acid dehydratase: LI99_01150, LI99_02385, LI99_06425.
Step 5: 3-Methyl-2-oxobutanoic acid <=> L-Valine. L-Valine + 2-Oxoglutarate <=> 3-Methyl-2-oxobutanoic acid + L-Glutamate (R01214, EC 2.6.1.42). Catalysed by branched-chain amino acid aminotransferase: LI99_21205.
Step 6: New starting compound: 2-Oxobutanoate <=> (S)-2-Aceto-2-hydroxybutanoate. Pyruvate + 2-Oxobutanoate <=> (S)-2-Aceto-2-hydroxybutanoate + CO2 (R08648, EC 2.2.1.6). Catalysed by acetolactate synthase I/II/III large subunit: LI99_07435, LI99_11795, LI99_21550, LI99_22075; acetolactate synthase I/III small subunit: LI99_11800.
Step 7: (S)-2-Aceto-2-hydroxybutanoate <=> (R)-3-Hydroxy-3-methyl-2-oxopentanoate (R05069, EC 1.1.1.86). Catalysed by ketol-acid reductoisomerase: LI99_11805.
Step 8: (R)-3-Hydroxy-3-methyl-2-oxopentanoate => (R)-2,3-Dihydroxy-3-methylpentanoate. (R)-2,3-Dihydroxy-3-methylpentanoate + NADP+ <=> (R)-3-Hydroxy-3-methyl-2-oxopentanoate + NADPH + H+ (R05068, EC 1.1.1.86). Catalysed by ketol-acid reductoisomerase: LI99_11805.
Step 9: (R)-2,3-Dihydroxy-3-methylpentanoate <=> (S)-3-Methyl-2-oxopentanoic acid. (R)-2,3-Dihydroxy-3-methylpentanoate <=> (S)-3-Methyl-2-oxopentanoic acid + H2O (R05070, EC 4.2.1.9). Catalysed by dihydroxy-acid dehydratase: LI99_01150, LI99_02385, LI99_06425.
Step 10: (S)-3-Methyl-2-oxopentanoic acid <=> L-Isoleucine. L-Isoleucine + 2-Oxoglutarate <=> (S)-3-Methyl-2-oxopentanoic acid + L-Glutamate (R02199, EC 2.6.1.42). Catalysed by branched-chain amino acid aminotransferase: LI99_21205.

[Glycolysis (Embden-Meyerhof pathway), glucose => pyruvate (module M00001, complete in this genome)]
Step 1: alpha-D-Glucose <=> alpha-D-Glucose 6-phosphate. ATP + alpha-D-Glucose <=> ADP + alpha-D-Glucose 6-phosphate (R01786, EC 2.7.1.2). Catalysed by glucokinase: LI99_06795. Alternatively: Polyphosphate + alpha-D-Glucose <=> Polyphosphate + alpha-D-Glucose 6-phosphate (R02189, EC 2.7.1.63). Catalysed by polyphosphate glucokinase: LI99_13725.
Step 2: alpha-D-Glucose 6-phosphate <=> D-Fructose 6-phosphate. Reaction R13199 (LI99_27390), as in step 9 of module M00004.
Step 3: D-Fructose 6-phosphate <=> D-Fructose 1,6-bisphosphate. ATP + D-Fructose 6-phosphate <=> ADP + D-Fructose 1,6-bisphosphate (R00756, EC 2.7.1.11). Catalysed by ATP-dependent phosphofructokinase / diphosphate-dependent phosphofructokinase: LI99_11765.
Step 4: D-Fructose 1,6-bisphosphate <=> Glycerone phosphate + D-Glyceraldehyde 3-phosphate (R01068, EC 4.1.2.13). Catalysed by fructose-bisphosphate aldolase, class I: LI99_17455; fructose-bisphosphate aldolase, class II: LI99_03735, LI99_06855.
Step 5: Glycerone phosphate <=> D-Glyceraldehyde 3-phosphate. D-Glyceraldehyde 3-phosphate <=> Glycerone phosphate (R01015, EC 5.3.1.1). Catalysed by triosephosphate isomerase (TIM): LI99_15360.
Step 6: D-Glyceraldehyde 3-phosphate <=> 3-Phospho-D-glyceroyl phosphate. D-Glyceraldehyde 3-phosphate + Orthophosphate + NAD+ <=> 3-Phospho-D-glyceroyl phosphate + NADH + H+ (R01061, EC 1.2.1.12). Catalysed by glyceraldehyde 3-phosphate dehydrogenase (phosphorylating): LI99_15350.
Step 7: 3-Phospho-D-glyceroyl phosphate <=> 3-Phospho-D-glycerate. ATP + 3-Phospho-D-glycerate <=> ADP + 3-Phospho-D-glyceroyl phosphate (R01512, EC 2.7.2.3). Catalysed by phosphoglycerate kinase: pgk (LI99_15355).
Step 8: 3-Phospho-D-glycerate <=> 2-Phospho-D-glycerate. 2-Phospho-D-glycerate <=> 3-Phospho-D-glycerate (R01518, EC 5.4.2.11). Catalysed by 2,3-bisphosphoglycerate-dependent phosphoglycerate mutase: gpmA (LI99_04640), LI99_31340.
Step 9: 2-Phospho-D-glycerate <=> Phosphoenolpyruvate. 2-Phospho-D-glycerate <=> Phosphoenolpyruvate + H2O (R00658, EC 4.2.1.11). Catalysed by enolase 1/2/3: LI99_26765.
Step 10: Phosphoenolpyruvate <=> Pyruvate. ATP + Pyruvate <=> ADP + Phosphoenolpyruvate (R00200, EC 2.7.1.40). Catalysed by pyruvate kinase: LI99_00775, LI99_16050.

[Histidine biosynthesis, PRPP => histidine (module M00026, complete in this genome)]
Step 1: 5-Phospho-alpha-D-ribose 1-diphosphate <=> 1-(5-Phospho-D-ribosyl)-ATP. 1-(5-Phospho-D-ribosyl)-ATP + Diphosphate <=> ATP + 5-Phospho-alpha-D-ribose 1-diphosphate (R01071, EC 2.4.2.17). Catalysed by ATP phosphoribosyltransferase: LI99_20730.
Step 2: 1-(5-Phospho-D-ribosyl)-ATP <=> Phosphoribosyl-AMP. 1-(5-Phospho-D-ribosyl)-ATP + H2O <=> Phosphoribosyl-AMP + Diphosphate (R04035, EC 3.6.1.31). Catalysed by phosphoribosyl-ATP pyrophosphohydrolase: hisE (LI99_20735).
Step 3: Phosphoribosyl-AMP <=> 5-(5-Phospho-D-ribosylaminoformimino)-1-(5-phosphoribosyl)-imidazole-4-carboxamide. Phosphoribosyl-AMP + H2O <=> 5-(5-Phospho-D-ribosylaminoformimino)-1-(5-phosphoribosyl)-imidazole-4-carboxamide (R04037, EC 3.5.4.19). Catalysed by phosphoribosyl-AMP cyclohydrolase: LI99_15975.
Step 4: 5-(5-Phospho-D-ribosylaminoformimino)-1-(5-phosphoribosyl)-imidazole-4-carboxamide <=> N-(5'-Phospho-D-1'-ribulosylformimino)-5-amino-1-(5''-phospho-D-ribosyl)-4-imidazolecarboxamide (R04640, EC 5.3.1.16). Catalysed by phosphoribosyl isomerase A: LI99_15960.
Step 5: N-(5'-Phospho-D-1'-ribulosylformimino)-5-amino-1-(5''-phospho-D-ribosyl)-4-imidazolecarboxamide <=> D-erythro-1-(Imidazol-4-yl)glycerol 3-phosphate. N-(5'-Phospho-D-1'-ribulosylformimino)-5-amino-1-(5''-phospho-D-ribosyl)-4-imidazolecarboxamide + L-Glutamine <=> D-erythro-1-(Imidazol-4-yl)glycerol 3-phosphate + 1-(5'-Phosphoribosyl)-5-amino-4-imidazolecarboxamide + L-Glutamate (R04558, EC 4.3.2.10). Catalysed by imidazole glycerol-phosphate synthase subunit HisF: LI99_15970; imidazole glycerol-phosphate synthase subunit HisH: LI99_15955.
Step 6: D-erythro-1-(Imidazol-4-yl)glycerol 3-phosphate <=> 3-(Imidazol-4-yl)-2-oxopropyl phosphate. D-erythro-1-(Imidazol-4-yl)glycerol 3-phosphate <=> 3-(Imidazol-4-yl)-2-oxopropyl phosphate + H2O (R03457, EC 4.2.1.19). Catalysed by imidazoleglycerol-phosphate dehydratase: LI99_15950.
Step 7: 3-(Imidazol-4-yl)-2-oxopropyl phosphate <=> L-Histidinol phosphate. L-Histidinol phosphate + 2-Oxoglutarate <=> 3-(Imidazol-4-yl)-2-oxopropyl phosphate + L-Glutamate (R03243, EC 2.6.1.9). Catalysed by histidinol-phosphate aminotransferase: LI99_07450, LI99_15945, LI99_31405.
Step 8: L-Histidinol phosphate <=> L-Histidinol. L-Histidinol phosphate + H2O <=> L-Histidinol + Orthophosphate (R03013, EC 3.1.3.15). Catalysed by histidinol-phosphatase: LI99_10380.
Step 9: L-Histidinol <=> L-Histidinal. L-Histidinol + NAD+ <=> L-Histidinal + NADH + H+ (R03012, EC 1.1.1.23). Catalysed by histidinol dehydrogenase: LI99_15940.
Step 10: L-Histidinal <=> L-Histidine. L-Histidinal + H2O + NAD+ <=> L-Histidine + NADH + H+ (R01163, EC 1.1.1.23). Catalysed by histidinol dehydrogenase: LI99_15940.

[Lysine biosynthesis, succinyl-DAP pathway, aspartate => lysine (module M00016, complete in this genome)]
Step 1: L-Aspartate <=> 4-Phospho-L-aspartate. ATP + L-Aspartate <=> ADP + 4-Phospho-L-aspartate (R00480, EC 2.7.2.4). Catalysed by aspartate kinase: LI99_30945.
Step 2: 4-Phospho-L-aspartate <=> L-Aspartate 4-semialdehyde. L-Aspartate 4-semialdehyde + Orthophosphate + NADP+ <=> 4-Phospho-L-aspartate + NADPH + H+ (R02291, EC 1.2.1.11). Catalysed by aspartate-semialdehyde dehydrogenase: LI99_30940.
Step 3: L-Aspartate 4-semialdehyde <=> (2S,4S)-4-Hydroxy-2,3,4,5-tetrahydrodipicolinate. L-Aspartate 4-semialdehyde + Pyruvate <=> (2S,4S)-4-Hydroxy-2,3,4,5-tetrahydrodipicolinate + H2O (R10147, EC 4.3.3.7). Catalysed by 4-hydroxy-tetrahydrodipicolinate synthase: LI99_04355, LI99_05755, LI99_13360.
Step 4: (2S,4S)-4-Hydroxy-2,3,4,5-tetrahydrodipicolinate <=> 2,3,4,5-Tetrahydrodipicolinate. 2,3,4,5-Tetrahydrodipicolinate + NAD+ + H2O <=> (2S,4S)-4-Hydroxy-2,3,4,5-tetrahydrodipicolinate + NADH + H+ (R04198, EC 1.17.1.8). Catalysed by 4-hydroxy-tetrahydrodipicolinate reductase: LI99_03640, LI99_13260. Alternatively: 2,3,4,5-Tetrahydrodipicolinate + NADP+ + H2O <=> (2S,4S)-4-Hydroxy-2,3,4,5-tetrahydrodipicolinate + NADPH + H+ (R04199, EC 1.17.1.8). Catalysed by 4-hydroxy-tetrahydrodipicolinate reductase: LI99_03640, LI99_13260.
Step 5: 2,3,4,5-Tetrahydrodipicolinate <=> N-Succinyl-2-L-amino-6-oxoheptanedioate. Succinyl-CoA + 2,3,4,5-Tetrahydrodipicolinate + H2O <=> CoA + N-Succinyl-2-L-amino-6-oxoheptanedioate (R04365, EC 2.3.1.117). Catalysed by 2,3,4,5-tetrahydropyridine-2,6-dicarboxylate N-succinyltransferase: LI99_25240.
Step 6: N-Succinyl-2-L-amino-6-oxoheptanedioate <=> N-Succinyl-LL-2,6-diaminoheptanedioate. N-Succinyl-LL-2,6-diaminoheptanedioate + 2-Oxoglutarate <=> N-Succinyl-2-L-amino-6-oxoheptanedioate + L-Glutamate (R04475, EC 2.6.1.17). Catalysed by acetylornithine/N-succinyldiaminopimelate aminotransferase: LI99_18750; N-succinyldiaminopimelate aminotransferase: LI99_28315.
Step 7: N-Succinyl-LL-2,6-diaminoheptanedioate <=> LL-2,6-Diaminoheptanedioate. N-Succinyl-LL-2,6-diaminoheptanedioate + H2O <=> Succinate + LL-2,6-Diaminoheptanedioate (R02734, EC 3.5.1.18). Catalysed by succinyl-diaminopimelate desuccinylase: LI99_25235.
Step 8: LL-2,6-Diaminoheptanedioate <=> meso-2,6-Diaminoheptanedioate (R02735, EC 5.1.1.7). Catalysed by diaminopimelate epimerase: LI99_13605.
Step 9: meso-2,6-Diaminoheptanedioate <=> L-Lysine. meso-2,6-Diaminoheptanedioate <=> L-Lysine + CO2 (R00451, EC 4.1.1.20). Catalysed by diaminopimelate decarboxylase: LI99_24520, LI99_30645.

[Cobalamin biosynthesis, cobyrinate a,c-diamide => cobalamin (module M00122, complete in this genome)]
Step 1: Cob(II)yrinate a,c diamide <=> Adenosyl cobyrinate a,c diamide. 2 ATP + 2 Cob(II)yrinate a,c diamide + [Reduced NADPH---hemoprotein reductase] <=> 2 Triphosphate + 2 Adenosyl cobyrinate a,c diamide + [Oxidized NADPH---hemoprotein reductase] (R12184, EC 2.5.1.17). Catalysed by cob(I)alamin adenosyltransferase: LI99_24400; cob(I)alamin adenosyltransferase: LI99_13020.
Step 2: Adenosyl cobyrinate a,c diamide <=> Adenosyl cobyrinate hexaamide. Adenosyl cobyrinate a,c diamide + 4 L-Glutamine + 4 ATP + 4 H2O <=> Adenosyl cobyrinate hexaamide + 4 L-Glutamate + 4 Orthophosphate + 4 ADP (R05225, EC 6.3.5.10). Catalysed by adenosylcobyric acid synthase: LI99_12880.
Step 3: Adenosyl cobyrinate hexaamide <=> Adenosyl cobinamide. ATP + Adenosyl cobyrinate hexaamide + (R)-1-Aminopropan-2-ol <=> ADP + Orthophosphate + Adenosyl cobinamide (R07302, EC 6.3.1.10). Catalysed by adenosylcobinamide-phosphate synthase: LI99_21375.
Step 4: Adenosyl cobinamide <=> Adenosyl cobinamide phosphate. Adenosyl cobinamide + ATP <=> Adenosyl cobinamide phosphate + ADP (R05221, EC 2.7.1.156). Catalysed by adenosylcobinamide kinase / adenosylcobinamide-phosphate guanylyltransferase: LI99_21190. Alternatively: Adenosyl cobinamide + GTP <=> Adenosyl cobinamide phosphate + GDP (R06558, EC 2.7.1.156). Catalysed by adenosylcobinamide kinase / adenosylcobinamide-phosphate guanylyltransferase: LI99_21190.
* Alternative to steps 3-4: Adenosyl cobyrinate hexaamide <=> Adenosyl cobinamide phosphate. Adenosyl cobyrinate hexaamide + D-1-Aminopropan-2-ol O-phosphate + ATP <=> Adenosyl cobinamide phosphate + ADP + Orthophosphate (R06529, EC 6.3.1.10). Catalysed by adenosylcobinamide-phosphate synthase: LI99_21375.
Step 5: Adenosyl cobinamide phosphate <=> Adenosine-GDP-cobinamide. Adenosyl cobinamide phosphate + GTP <=> Adenosine-GDP-cobinamide + Diphosphate (R05222, EC 2.7.7.62). Catalysed by adenosylcobinamide kinase / adenosylcobinamide-phosphate guanylyltransferase: LI99_21190.
Step 6: New starting compound: Dimethylbenzimidazole <=> N1-(5-Phospho-alpha-D-ribosyl)-5,6-dimethylbenzimidazole. Nicotinate D-ribonucleotide + Dimethylbenzimidazole <=> Nicotinate + N1-(5-Phospho-alpha-D-ribosyl)-5,6-dimethylbenzimidazole + H+ (R04148, EC 2.4.2.21). Catalysed by nicotinate-nucleotide--dimethylbenzimidazole phosphoribosyltransferase: LI99_21195.
Step 7: N1-(5-Phospho-alpha-D-ribosyl)-5,6-dimethylbenzimidazole <=> alpha-Ribazole. N1-(5-Phospho-alpha-D-ribosyl)-5,6-dimethylbenzimidazole + H2O <=> alpha-Ribazole + Orthophosphate (R04594, EC 3.1.3.73). Catalysed by ribonuclease H / adenosylcobalamin/alpha-ribazole phosphatase: LI99_21345.
Step 8: Adenosine-GDP-cobinamide + alpha-Ribazole <=> Cobamide coenzyme. Cobamide coenzyme + GMP <=> Adenosine-GDP-cobinamide + alpha-Ribazole (R05223, EC 2.7.8.26). Catalysed by adenosylcobinamide-GDP ribazoletransferase: LI99_21200.

[Gluconeogenesis, oxaloacetate => fructose-6P (module M00003, complete in this genome)]
Step 1: Oxaloacetate <=> Phosphoenolpyruvate. GTP + Oxaloacetate <=> GDP + Phosphoenolpyruvate + CO2 (R00431, EC 4.1.1.32). Catalysed by phosphoenolpyruvate carboxykinase (GTP): LI99_01280. Alternatively: ITP + Oxaloacetate <=> IDP + Phosphoenolpyruvate + CO2 (R00726, EC 4.1.1.32). Catalysed by phosphoenolpyruvate carboxykinase (GTP): LI99_01280.
Step 2: Phosphoenolpyruvate <=> 2-Phospho-D-glycerate. Reaction R00658 (LI99_26765), as in step 9 of module M00001.
Step 3: 2-Phospho-D-glycerate <=> 3-Phospho-D-glycerate. Reaction R01518 (gpmA, LI99_31340), as in step 8 of module M00001.
Step 4: 3-Phospho-D-glycerate <=> 3-Phospho-D-glyceroyl phosphate. Reaction R01512 (pgk), as in step 7 of module M00001.
Step 5: 3-Phospho-D-glyceroyl phosphate <=> D-Glyceraldehyde 3-phosphate. Reaction R01061 (LI99_15350), as in step 6 of module M00001.
Step 6: D-Glyceraldehyde 3-phosphate <=> Glycerone phosphate. Reaction R01015 (LI99_15360), as in step 5 of module M00001.
Step 7: Glycerone phosphate + D-Glyceraldehyde 3-phosphate <=> D-Fructose 1,6-bisphosphate. Reaction R01068 (LI99_17455, LI99_03735, LI99_06855), as in step 4 of module M00001.
Step 8: D-Fructose 1,6-bisphosphate <=> D-Fructose 6-phosphate. D-Fructose 1,6-bisphosphate + H2O <=> D-Fructose 6-phosphate + Orthophosphate (R00762, EC 3.1.3.11). Catalysed by fructose-1,6-bisphosphatase II: LI99_25915.

[C5 isoprenoid biosynthesis, non-mevalonate pathway (module M00096, complete in this genome)]
Step 1: D-Glyceraldehyde 3-phosphate + Pyruvate <=> 1-Deoxy-D-xylulose 5-phosphate. Pyruvate + D-Glyceraldehyde 3-phosphate <=> 1-Deoxy-D-xylulose 5-phosphate + CO2 (R05636, EC 2.2.1.7). Catalysed by 1-deoxy-D-xylulose-5-phosphate synthase: LI99_13805.
Step 2: 1-Deoxy-D-xylulose 5-phosphate <=> 2-C-Methyl-D-erythritol 4-phosphate. 2-C-Methyl-D-erythritol 4-phosphate + NADP+ <=> 1-Deoxy-D-xylulose 5-phosphate + NADPH + H+ (R05688, EC 1.1.1.267). Catalysed by 1-deoxy-D-xylulose-5-phosphate reductoisomerase: LI99_12830.
Step 3: 2-C-Methyl-D-erythritol 4-phosphate <=> 4-(Cytidine 5'-diphospho)-2-C-methyl-D-erythritol. 2-C-Methyl-D-erythritol 4-phosphate + CTP <=> 4-(Cytidine 5'-diphospho)-2-C-methyl-D-erythritol + Diphosphate (R05633, EC 2.7.7.60). Catalysed by 2-C-methyl-D-erythritol 4-phosphate cytidylyltransferase: LI99_30050.
Step 4: 4-(Cytidine 5'-diphospho)-2-C-methyl-D-erythritol <=> 2-Phospho-4-(cytidine 5'-diphospho)-2-C-methyl-D-erythritol. 4-(Cytidine 5'-diphospho)-2-C-methyl-D-erythritol + ATP <=> 2-Phospho-4-(cytidine 5'-diphospho)-2-C-methyl-D-erythritol + ADP (R05634, EC 2.7.1.148). Catalysed by 4-diphosphocytidyl-2-C-methyl-D-erythritol kinase: LI99_26870.
Step 5: 2-Phospho-4-(cytidine 5'-diphospho)-2-C-methyl-D-erythritol <=> 2-C-Methyl-D-erythritol 2,4-cyclodiphosphate. 2-Phospho-4-(cytidine 5'-diphospho)-2-C-methyl-D-erythritol <=> 2-C-Methyl-D-erythritol 2,4-cyclodiphosphate + CMP (R05637, EC 4.6.1.12). Catalysed by 2-C-methyl-D-erythritol 2,4-cyclodiphosphate synthase: LI99_30045.
Step 6: 2-C-Methyl-D-erythritol 2,4-cyclodiphosphate <=> 1-Hydroxy-2-methyl-2-butenyl 4-diphosphate. 2-C-Methyl-D-erythritol 2,4-cyclodiphosphate + 2 Reduced ferredoxin <=> 1-Hydroxy-2-methyl-2-butenyl 4-diphosphate + H2O + 2 Oxidized ferredoxin (R08689, EC 1.17.7.1). Catalysed by (E)-4-hydroxy-3-methylbut-2-enyl-diphosphate synthase: LI99_12840. Alternatively: 1-Hydroxy-2-methyl-2-butenyl 4-diphosphate + H2O + Oxidized flavodoxin <=> 2-C-Methyl-D-erythritol 2,4-cyclodiphosphate + Reduced flavodoxin (R10859, EC 1.17.7.3). Catalysed by (E)-4-hydroxy-3-methylbut-2-enyl-diphosphate synthase: LI99_12840.
Step 7: 1-Hydroxy-2-methyl-2-butenyl 4-diphosphate <=> Isopentenyl diphosphate. 1-Hydroxy-2-methyl-2-butenyl 4-diphosphate + 2 Reduced ferredoxin + 2 H+ <=> Isopentenyl diphosphate + 2 Oxidized ferredoxin + H2O (R05884, EC 1.17.7.4). Catalysed by 4-hydroxy-3-methylbut-2-en-1-yl diphosphate reductase: LI99_25845.
Step 8: Isopentenyl diphosphate <=> Dimethylallyl diphosphate (R01123, EC 5.3.3.2). Catalysed by isopentenyl-diphosphate Delta-isomerase: LI99_05250, LI99_11615.

[Heme biosynthesis, bacteria, glutamyl-tRNA => coproporphyrin III => heme (module M00926, complete in this genome)]
Step 1: L-Glutamyl-tRNA(Glu) <=> (S)-4-Amino-5-oxopentanoate. L-Glutamyl-tRNA(Glu) + NADPH + H+ <=> (S)-4-Amino-5-oxopentanoate + tRNA(Glu) + NADP+ (R04109, EC 1.2.1.70). Catalysed by glutamyl-tRNA reductase: LI99_04720.
Step 2: (S)-4-Amino-5-oxopentanoate <=> 5-Aminolevulinate. 5-Aminolevulinate <=> (S)-4-Amino-5-oxopentanoate (R02272, EC 5.4.3.8). Catalysed by glutamate-1-semialdehyde 2,1-aminomutase: LI99_03280, LI99_04800, LI99_29530.
Step 3: 5-Aminolevulinate <=> Porphobilinogen. 2 5-Aminolevulinate <=> Porphobilinogen + 2 H2O (R00036, EC 4.2.1.24). Catalysed by porphobilinogen synthase: LI99_04735.
Step 4: Porphobilinogen <=> Hydroxymethylbilane. 4 Porphobilinogen + H2O <=> Hydroxymethylbilane + 4 Ammonia (R00084, EC 2.5.1.61). Catalysed by hydroxymethylbilane synthase: LI99_04725.
Step 5: Hydroxymethylbilane <=> Uroporphyrinogen III. Hydroxymethylbilane <=> Uroporphyrinogen III + H2O (R03165, EC 4.2.1.75). Catalysed by uroporphyrinogen-III synthase: LI99_02145.
Step 6: Uroporphyrinogen III <=> Coproporphyrinogen III. Uroporphyrinogen III <=> Coproporphyrinogen III + 4 CO2 (R03197, EC 4.1.1.37). Catalysed by uroporphyrinogen decarboxylase: LI99_13825.
Step 7: Coproporphyrinogen III <=> Coproporphyrin III. Coproporphyrinogen III + 3 Oxygen <=> Coproporphyrin III + 3 Hydrogen peroxide (R04178, EC 1.3.3.15). Catalysed by protoporphyrinogen/coproporphyrinogen III oxidase: LI99_13830.
Step 8: Coproporphyrin III <=> Fe-coproporphyrin III. Fe-coproporphyrin III + 2 H+ <=> Coproporphyrin III + Fe2+ (R11329, EC 4.99.1.9). Catalysed by protoporphyrin/coproporphyrin ferrochelatase: LI99_15680.
Step 9: Fe-coproporphyrin III <=> Heme. Fe-coproporphyrin III + 2 Hydrogen peroxide <=> Heme + 2 CO2 + 4 H2O (R11522, EC 1.3.98.5). Catalysed by hydrogen peroxide-dependent heme synthase: LI99_13835.

[Deoxyribonucleotide biosynthesis, ADP/GDP/CDP/UDP => dATP/dGTP/dCTP/dUTP (module M00053, complete in this genome)]
Step 1: ADP <=> dADP. dADP + Thioredoxin disulfide + H2O <=> Thioredoxin + ADP (R02017, EC 1.17.4.1). Catalysed by ribonucleoside-diphosphate reductase alpha chain: LI99_05050, LI99_11435; ribonucleoside-diphosphate reductase beta chain: LI99_01790, LI99_05125, LI99_11500.
Step 2: dADP <=> dATP. ATP + dADP <=> ADP + dATP (R01137, EC 2.7.4.6). Catalysed by nucleoside-diphosphate kinase: LI99_22890.
Step 3: New starting compound: GDP <=> dGDP. dGDP + Thioredoxin disulfide + H2O <=> GDP + Thioredoxin (R02019, EC 1.17.4.1). Catalysed by ribonucleoside-diphosphate reductase alpha chain: LI99_05050, LI99_11435; ribonucleoside-diphosphate reductase beta chain: LI99_01790, LI99_05125, LI99_11500.
Step 4: dGDP <=> dGTP. ATP + dGDP <=> ADP + dGTP (R01857, EC 2.7.4.6). Catalysed by nucleoside-diphosphate kinase: LI99_22890.
Step 5: New starting compound: CDP <=> dCDP. dCDP + Thioredoxin disulfide + H2O <=> Thioredoxin + CDP (R02024, EC 1.17.4.1). Catalysed by ribonucleoside-diphosphate reductase alpha chain: LI99_05050, LI99_11435; ribonucleoside-diphosphate reductase beta chain: LI99_01790, LI99_05125, LI99_11500.
Step 6: dCDP <=> dCTP. ATP + dCDP <=> ADP + dCTP (R02326, EC 2.7.4.6). Catalysed by nucleoside-diphosphate kinase: LI99_22890.
Step 7: New starting compound: UDP <=> dUDP. dUDP + Thioredoxin disulfide + H2O <=> Thioredoxin + UDP (R02018, EC 1.17.4.1). Catalysed by ribonucleoside-diphosphate reductase alpha chain: LI99_05050, LI99_11435; ribonucleoside-diphosphate reductase beta chain: LI99_01790, LI99_05125, LI99_11500.
Step 8: dUDP <=> dUTP. ATP + dUDP <=> ADP + dUTP (R02331, EC 2.7.4.6). Catalysed by nucleoside-diphosphate kinase: LI99_22890.

[Siroheme biosynthesis, glutamyl-tRNA => siroheme (module M00846, complete in this genome)]
Step 1: L-Glutamyl-tRNA(Glu) <=> (S)-4-Amino-5-oxopentanoate. Reaction R04109 (LI99_04720), as in step 1 of module M00926.
Step 2: (S)-4-Amino-5-oxopentanoate <=> 5-Aminolevulinate. Reaction R02272 (LI99_03280, LI99_04800, LI99_29530), as in step 2 of module M00926.
Step 3: 5-Aminolevulinate <=> Porphobilinogen. Reaction R00036 (LI99_04735), as in step 3 of module M00926.
Step 4: Porphobilinogen <=> Hydroxymethylbilane. Reaction R00084 (LI99_04725), as in step 4 of module M00926.
Step 5: Hydroxymethylbilane <=> Uroporphyrinogen III. Reaction R03165 (LI99_02145), as in step 5 of module M00926.
Step 6: Uroporphyrinogen III <=> Precorrin 2. 2 S-Adenosyl-L-methionine + Uroporphyrinogen III <=> 2 S-Adenosyl-L-homocysteine + Precorrin 2 (R03194, EC 2.1.1.107). Catalysed by uroporphyrin-III C-methyltransferase / precorrin-2 dehydrogenase / sirohydrochlorin ferrochelatase: LI99_13030.
Step 7: Precorrin 2 <=> Sirohydrochlorin. Precorrin 2 + NAD+ <=> Sirohydrochlorin + NADH + H+ (R03947, EC 1.3.1.76). Catalysed by uroporphyrin-III C-methyltransferase / precorrin-2 dehydrogenase / sirohydrochlorin ferrochelatase: LI99_13030.
Step 8: Sirohydrochlorin <=> Siroheme. Siroheme + 2 H+ <=> Fe2+ + Sirohydrochlorin (R02864, EC 4.99.1.4). Catalysed by uroporphyrin-III C-methyltransferase / precorrin-2 dehydrogenase / sirohydrochlorin ferrochelatase: LI99_13030.

[Shikimate pathway, phosphoenolpyruvate + erythrose-4P => chorismate (module M00022, complete in this genome)]
Step 1: Phosphoenolpyruvate + D-Erythrose 4-phosphate <=> 2-Dehydro-3-deoxy-D-arabino-heptonate 7-phosphate. Phosphoenolpyruvate + D-Erythrose 4-phosphate + H2O <=> 2-Dehydro-3-deoxy-D-arabino-heptonate 7-phosphate + Orthophosphate (R01826, EC 2.5.1.54). Catalysed by 3-deoxy-7-phosphoheptulonate synthase: LI99_13915, LI99_21045.
Step 2: 2-Dehydro-3-deoxy-D-arabino-heptonate 7-phosphate <=> 3-Dehydroquinate. 2-Dehydro-3-deoxy-D-arabino-heptonate 7-phosphate <=> 3-Dehydroquinate + Orthophosphate (R03083, EC 4.2.3.4). Catalysed by 3-dehydroquinate synthase: LI99_15095.
Step 3: 3-Dehydroquinate <=> 3-Dehydroshikimate. 3-Dehydroquinate <=> 3-Dehydroshikimate + H2O (R03084, EC 4.2.1.10). Catalysed by 3-dehydroquinate dehydratase II: LI99_09595, LI99_12605.
Step 4: 3-Dehydroshikimate <=> Shikimate. Shikimate + NADP+ <=> 3-Dehydroshikimate + NADPH + H+ (R02413, EC 1.1.1.25). Catalysed by shikimate dehydrogenase: LI99_26975.
Step 5: Shikimate <=> Shikimate 3-phosphate. ATP + Shikimate <=> ADP + Shikimate 3-phosphate (R02412, EC 2.7.1.71). Catalysed by shikimate kinase: LI99_15090.
Step 6: Shikimate 3-phosphate <=> 5-O-(1-Carboxyvinyl)-3-phosphoshikimate. Phosphoenolpyruvate + Shikimate 3-phosphate <=> Orthophosphate + 5-O-(1-Carboxyvinyl)-3-phosphoshikimate (R03460, EC 2.5.1.19). Catalysed by 3-phosphoshikimate 1-carboxyvinyltransferase: LI99_09435.
Step 7: 5-O-(1-Carboxyvinyl)-3-phosphoshikimate <=> Chorismate. 5-O-(1-Carboxyvinyl)-3-phosphoshikimate <=> Chorismate + Orthophosphate (R01714, EC 4.2.3.5). Catalysed by chorismate synthase: LI99_15085.

[Trans-cinnamate degradation, trans-cinnamate => acetyl-CoA (module M00545, complete in this genome)]
Step 1: trans-Cinnamate <=> cis-3-(3-Carboxyethenyl)-3,5-cyclohexadiene-1,2-diol. trans-Cinnamate + Oxygen + NADH + H+ <=> cis-3-(3-Carboxyethenyl)-3,5-cyclohexadiene-1,2-diol + NAD+ (R06783, EC 1.14.12.19). Catalysed by 3-phenylpropionate/trans-cinnamate dioxygenase ferredoxin reductase component: LI99_07295, LI99_17890; 3-phenylpropionate/trans-cinnamate dioxygenase ferredoxin component: LI99_07305.
Step 2: cis-3-(3-Carboxyethenyl)-3,5-cyclohexadiene-1,2-diol <=> trans-2,3-Dihydroxycinnamate. Reaction R06785. No gene is listed for this step.
Step 3: From the substrate of step 1: trans-Cinnamate <=> trans-3-Hydroxycinnamate. Reaction R06781. No gene is listed for this step.
Step 4: trans-3-Hydroxycinnamate <=> trans-2,3-Dihydroxycinnamate. trans-3-Hydroxycinnamate + Oxygen + NADH + H+ <=> trans-2,3-Dihydroxycinnamate + H2O + NAD+ (R06787, EC 1.14.13.127). Catalysed by 3-(3-hydroxy-phenyl)propionate hydroxylase: LI99_24070.
Step 5: trans-2,3-Dihydroxycinnamate <=> 2-Hydroxy-6-ketononatrienedioate. trans-2,3-Dihydroxycinnamate + Oxygen <=> 2-Hydroxy-6-ketononatrienedioate (R06788, EC 1.13.11.16). Catalysed by 2,3-dihydroxyphenylpropionate 1,2-dioxygenase: mhpB (LI99_24065).
Step 6: 2-Hydroxy-6-ketononatrienedioate <=> 2-Hydroxy-2,4-pentadienoate. 2-Hydroxy-6-ketononatrienedioate + H2O <=> 2-Hydroxy-2,4-pentadienoate + Fumarate (R06789, EC 3.7.1.14). Catalysed by 2-hydroxy-6-oxonona-2,4-dienedioate hydrolase: LI99_24075.
Step 7: 2-Hydroxy-2,4-pentadienoate <=> 4-Hydroxy-2-oxopentanoate. 2-Hydroxy-2,4-pentadienoate + H2O <=> 4-Hydroxy-2-oxopentanoate (R02601, EC 4.2.1.80). Catalysed by 2-keto-4-pentenoate hydratase: LI99_29375.
Step 8: 4-Hydroxy-2-oxopentanoate <=> Acetaldehyde. Acetaldehyde + Pyruvate <=> 4-Hydroxy-2-oxopentanoate (R00750, EC 4.1.3.39). Catalysed by 4-hydroxy 2-oxovalerate aldolase: LI99_20585, LI99_29365.
Step 9: Acetaldehyde <=> Acetyl-CoA. Acetaldehyde + CoA + NAD+ <=> Acetyl-CoA + NADH + H+ (R00228, EC 1.2.1.10). Catalysed by acetaldehyde dehydrogenase / alcohol dehydrogenase: LI99_01385; acetaldehyde dehydrogenase: LI99_20580, LI99_29370.

[Pyrimidine deoxyribonucleotide biosynthesis, UDP => dTTP (module M00938, complete in this genome)]
Step 1: UDP <=> dUDP. Reaction R02018 (LI99_05050, LI99_11435, LI99_01790, LI99_05125, LI99_11500), as in step 7 of module M00053.
Step 2: dUDP <=> dUTP. Reaction R02331 (LI99_22890), as in step 8 of module M00053.
Step 3: dUTP <=> dUMP. dUTP + H2O <=> dUMP + Diphosphate (R02100, EC 3.6.1.23). Catalysed by dUTP diphosphatase: LI99_13750.
Step 4: dUMP <=> dTMP. dUMP + 5,10-Methylenetetrahydrofolate <=> Dihydrofolate + dTMP (R02101, EC 2.1.1.45). Catalysed by thymidylate synthase: LI99_13290. Alternatively: 5,10-Methylenetetrahydrofolate + dUMP + NADPH + H+ <=> Tetrahydrofolate + dTMP + NADP+ (R06613, EC 2.1.1.148). Catalysed by thymidylate synthase (FAD): thyX (LI99_13355).
Step 5: dTMP <=> dTDP. ATP + dTMP <=> ADP + dTDP (R02094, EC 2.7.4.9). Catalysed by dTMP kinase: LI99_09350.
Step 6: dTDP <=> dTTP. ATP + dTDP <=> ADP + dTTP (R02093, EC 2.7.4.6). Catalysed by nucleoside-diphosphate kinase: LI99_22890.
